Cardiolipin Biosynthesis CL(i-13:0/i-15:0/i-18:0/i-17:0) (SMP0058090, PW059015)

Organism: Homo sapiens
Category: Metabolite Pathway / Disease

Summary
Cardiolipin (CL) is an important component of the inner mitochondrial membrane where it constitutes about 20% of the total lipid composition. It is essential for the optimal function of numerous enzymes that are involved in mitochondrial energy metabolism. (Wikipedia) Cardiolipin biosynthesis occurs mainly in the mitochondria, but there also exists an alternative synthesis route for CDP-diacylglycerol that takes place in the endoplasmic reticulum. This second route may supplement this pathway. All membrane-localized enzymes are coloured dark green in the image. First, dihydroxyacetone phosphate (or glycerone phosphate) from glycolysis is used by the cytosolic enzyme glycerol-3-phosphate dehydrogenase [NAD(+)] to synthesize sn-glycerol 3-phosphate. Second, the mitochondrial outer membrane enzyme glycerol-3-phosphate acyltransferase esterifies an acyl-group to the sn-1 position of sn-glycerol 3-phosphate to form 1-acyl-sn-glycerol 3-phosphate (lysophosphatidic acid or LPA). Third, the enzyme 1-acyl-sn-glycerol-3-phosphate acyltransferase converts LPA into phosphatidic acid (PA or 1,2-diacyl-sn-glycerol 3-phosphate) by esterifying an acyl-group to the sn-2 position of the glycerol backbone. PA is then transferred to the inner mitochondrial membrane to continue cardiolipin synthesis. Fourth, magnesium-dependent phosphatidate cytidylyltransferase catalyzes the conversion of PA into CDP-diacylglycerol. Fifth, CDP-diacylglycerol--glycerol-3-phosphate 3-phosphatidyltransferase synthesizes phosphatidylglycerophosphate (PGP). Sixth, phosphatidylglycerophosphatase and protein-tyrosine phosphatase dephosphorylates PGP to form phosphatidylglycerol (PG). Last, cardiolipin synthase catalyzes the synthesis of cardiolipin by transferring a phosphatidyl group from a second CDP-diacylglycerol to PG. It requires a divalent metal cation cofactor. Newly synthesized cardiolipins undergo remodeling, a process carried out by the enzyme tafazzin. A mutated tafazzin gene disrupts this post-synthetic remodeling and causes Barth syndrome (BTHS), an X-linked human disease (PMID: 16973164). BTHS patients seem to lack acyl specificity and consequently, many potential cardiolipin species can exist (PMID: 16226238).

Steps
1. NADH + Dihydroxyacetone phosphate + Hydrogen Ion => NAD + Glycerol 3-phosphate; catalysed by Glycerol-3-phosphate dehydrogenase [NAD(+)], cytoplasmic (GPD1)
2. Isotridecanoyl-CoA + Glycerol 3-phosphate => Coenzyme A + LPA(i-13:0/0:0); catalysed by Glycerol-3-phosphate acyltransferase 1, mitochondrial (GPAM)
3. LPA(i-13:0/0:0) + Isopentadecanoyl-CoA => Coenzyme A + PA(i-13:0/i-15:0); catalysed by 1-acyl-sn-glycerol-3-phosphate acyltransferase epsilon (AGPAT5)
4. PA(i-13:0/i-15:0) + Cytidine triphosphate => CDP-DG(i-13:0/i-15:0) + Pyrophosphate; catalysed by Phosphatidate cytidylyltransferase 2 (CDS2); EC 2.7.7.41
5. CDP-DG(i-13:0/i-15:0) + Glycerol 3-phosphate => Cytidine monophosphate + PGP(i-13:0/i-15:0); catalysed by CDP-diacylglycerol--glycerol-3-phosphate 3-phosphatidyltransferase, mitochondrial (PGS1); EC 2.7.8.5
6. Water + PGP(i-13:0/i-15:0) => PG(i-13:0/i-15:0) + Phosphate; catalysed by Phosphatidylglycerophosphatase and protein-tyrosine phosphatase 1 (PTPMT1)
7. PG(i-13:0/i-15:0) + CDP-DG(i-18:0/i-17:0) => Cytidine monophosphate + CL(i-13:0/i-15:0/i-18:0/i-17:0); catalysed by Cardiolipin synthase (CRLS1)

Linked pathways
Glycolysis via Dihydroxyacetone phosphate

Proteins
Phosphatidate cytidylyltransferase 2 (CDS2, O95674); Cardiolipin synthase (CRLS1, Q9UJA2); CDP-diacylglycerol--glycerol-3-phosphate 3-phosphatidyltransferase, mitochondrial (PGS1, Q32NB8); Glycerol-3-phosphate acyltransferase 1, mitochondrial (GPAM, Q9HCL2); Glycerol-3-phosphate dehydrogenase [NAD(+)], cytoplasmic (GPD1, P21695); Phosphatidylglycerophosphatase and protein-tyrosine phosphatase 1 (PTPMT1, Q8WUK0); 1-acyl-sn-glycerol-3-phosphate acyltransferase epsilon (AGPAT5, Q9NUQ2)

Metabolites
CDP-DG(i-13:0/i-15:0); CDP-DG(i-18:0/i-17:0); CL(i-13:0/i-15:0/i-18:0/i-17:0); Coenzyme A; Cytidine monophosphate; Cytidine triphosphate; Dihydroxyacetone phosphate; Glycerol 3-phosphate; Hydrogen Ion; Isopentadecanoyl-CoA; Isotridecanoyl-CoA; LPA(i-13:0/0:0); NAD; NADH; PA(i-13:0/i-15:0); PG(i-13:0/i-15:0); PGP(i-13:0/i-15:0); Phosphate; Pyrophosphate; Water

References
PMID 16678169, PMID 21173190, PMID 22409430, PMID 18238778, PMID 16460752, PMID 24549054, PMID 7772607, PMID 14702039, PMID 17974005